# Metabolic pathways - Ectopseudomonas toyotomiensis (part 2 of 9)
KEGG pathway pty01100
Organism: Ectopseudomonas toyotomiensis (Prokaryotes > Bacteria > other Gammaproteobacteria > Ectopseudomonas)
Derived from the reference map by orthology, which does not show that the pathway is active here.

Valine/isoleucine biosynthesis, pyruvate => valine / 2-oxobutanoate => isoleucine (module M00019, complete in this genome)
Step 2: (S)-2-Acetolactate <=> 3-Hydroxy-3-methyl-2-oxobutanoic acid (R05071, EC 1.1.1.86). Catalysed by ketol-acid reductoisomerase: ilvC (JWV26_04855).
Step 3: 3-Hydroxy-3-methyl-2-oxobutanoic acid => (R)-2,3-Dihydroxy-3-methylbutanoate. (R)-2,3-Dihydroxy-3-methylbutanoate + NADP+ <=> 3-Hydroxy-3-methyl-2-oxobutanoic acid + NADPH + H+ (R04440, EC 1.1.1.86). Catalysed by ketol-acid reductoisomerase: ilvC.
* Alternative to steps 2-3: (S)-2-Acetolactate => (R)-2,3-Dihydroxy-3-methylbutanoate. (R)-2,3-Dihydroxy-3-methylbutanoate + NADP+ <=> (S)-2-Acetolactate + NADPH + H+ (R04439, EC 1.1.1.86). Catalysed by ketol-acid reductoisomerase: ilvC.
Step 4: (R)-2,3-Dihydroxy-3-methylbutanoate <=> 3-Methyl-2-oxobutanoic acid. (R)-2,3-Dihydroxy-3-methylbutanoate <=> 3-Methyl-2-oxobutanoic acid + H2O (R04441, EC 4.2.1.9). Catalysed by dihydroxy-acid dehydratase: ilvD (JWV26_08025).
Step 5: 3-Methyl-2-oxobutanoic acid <=> L-Valine. L-Valine + 2-Oxoglutarate <=> 3-Methyl-2-oxobutanoic acid + L-Glutamate (R01214, EC 2.6.1.42). Catalysed by branched-chain amino acid aminotransferase: JWV26_13715.
Step 6: New starting compound: 2-Oxobutanoate <=> (S)-2-Aceto-2-hydroxybutanoate. Pyruvate + 2-Oxobutanoate <=> (S)-2-Aceto-2-hydroxybutanoate + CO2 (R08648, EC 2.2.1.6). Catalysed by acetolactate synthase I/II/III large subunit: JWV26_04870, JWV26_19850, JWV26_22190; acetolactate synthase I/III small subunit: ilvN.
Step 7: (S)-2-Aceto-2-hydroxybutanoate <=> (R)-3-Hydroxy-3-methyl-2-oxopentanoate (R05069, EC 1.1.1.86). Catalysed by ketol-acid reductoisomerase: ilvC.
Step 8: (R)-3-Hydroxy-3-methyl-2-oxopentanoate => (R)-2,3-Dihydroxy-3-methylpentanoate. (R)-2,3-Dihydroxy-3-methylpentanoate + NADP+ <=> (R)-3-Hydroxy-3-methyl-2-oxopentanoate + NADPH + H+ (R05068, EC 1.1.1.86). Catalysed by ketol-acid reductoisomerase: ilvC.
Step 9: (R)-2,3-Dihydroxy-3-methylpentanoate <=> (S)-3-Methyl-2-oxopentanoic acid. (R)-2,3-Dihydroxy-3-methylpentanoate <=> (S)-3-Methyl-2-oxopentanoic acid + H2O (R05070, EC 4.2.1.9). Catalysed by dihydroxy-acid dehydratase: ilvD.
Step 10: (S)-3-Methyl-2-oxopentanoic acid <=> L-Isoleucine. L-Isoleucine + 2-Oxoglutarate <=> (S)-3-Methyl-2-oxopentanoic acid + L-Glutamate (R02199, EC 2.6.1.42). Catalysed by branched-chain amino acid aminotransferase: JWV26_13715.

Heme biosynthesis, plants and bacteria, glutamate => heme (module M00121, complete in this genome)
Step 1: L-Glutamate <=> L-Glutamyl-tRNA(Glu). tRNA(Glu) + L-Glutamate + ATP <=> L-Glutamyl-tRNA(Glu) + Diphosphate + AMP (R05578, EC 6.1.1.17). Catalysed by glutamyl-tRNA synthetase: JWV26_20305.
Step 2: L-Glutamyl-tRNA(Glu) <=> (S)-4-Amino-5-oxopentanoate. L-Glutamyl-tRNA(Glu) + NADPH + H+ <=> (S)-4-Amino-5-oxopentanoate + tRNA(Glu) + NADP+ (R04109, EC 1.2.1.70). Catalysed by glutamyl-tRNA reductase: JWV26_16080.
Step 3: (S)-4-Amino-5-oxopentanoate <=> 5-Aminolevulinate. 5-Aminolevulinate <=> (S)-4-Amino-5-oxopentanoate (R02272, EC 5.4.3.8). Catalysed by glutamate-1-semialdehyde 2,1-aminomutase: hemL (JWV26_05930), JWV26_09570.
Step 4: 5-Aminolevulinate <=> Porphobilinogen. 2 5-Aminolevulinate <=> Porphobilinogen + 2 H2O (R00036, EC 4.2.1.24). Catalysed by porphobilinogen synthase: hemB (JWV26_12195).
Step 5: Porphobilinogen <=> Hydroxymethylbilane. 4 Porphobilinogen + H2O <=> Hydroxymethylbilane + 4 Ammonia (R00084, EC 2.5.1.61). Catalysed by hydroxymethylbilane synthase: hemC (JWV26_12100).
Step 6: Hydroxymethylbilane <=> Uroporphyrinogen III. Hydroxymethylbilane <=> Uroporphyrinogen III + H2O (R03165, EC 4.2.1.75). Catalysed by uroporphyrinogen-III synthase: JWV26_12105.
Step 7: Uroporphyrinogen III <=> Coproporphyrinogen III. Uroporphyrinogen III <=> Coproporphyrinogen III + 4 CO2 (R03197, EC 4.1.1.37). Catalysed by uroporphyrinogen decarboxylase: hemE (JWV26_13430).
Step 8: Coproporphyrinogen III <=> Protoporphyrinogen IX. Coproporphyrinogen III + Oxygen <=> Protoporphyrinogen IX + 2 CO2 + 2 H2O (R03220, EC 1.3.3.3). Catalysed by coproporphyrinogen III oxidase: hemF (JWV26_10600). Alternatively: Coproporphyrinogen III + 2 S-Adenosyl-L-methionine <=> Protoporphyrinogen IX + 2 CO2 + 2 L-Methionine + 2 5'-Deoxyadenosine (R06895, EC 1.3.98.3). Catalysed by oxygen-independent coproporphyrinogen III oxidase: hemN (JWV26_20950).
Step 9: Protoporphyrinogen IX <=> Protoporphyrin. Protoporphyrinogen IX + 3 Acceptor <=> Protoporphyrin + 3 Reduced acceptor (R12605, EC 1.3.99.-). Catalysed by protoporphyrinogen IX oxidase: hemJ (JWV26_06995), JWV26_22215.
Step 10: Protoporphyrin <=> Heme. Protoporphyrin + Fe2+ <=> Heme + 2 H+ (R00310, EC 4.98.1.1). Catalysed by protoporphyrin/coproporphyrin ferrochelatase: hemH (JWV26_16175).

Histidine biosynthesis, PRPP => histidine (module M00026, complete in this genome)
Step 1: 5-Phospho-alpha-D-ribose 1-diphosphate <=> 1-(5-Phospho-D-ribosyl)-ATP. 1-(5-Phospho-D-ribosyl)-ATP + Diphosphate <=> ATP + 5-Phospho-alpha-D-ribose 1-diphosphate (R01071, EC 2.4.2.17). Catalysed by ATP phosphoribosyltransferase: JWV26_15400; ATP phosphoribosyltransferase regulatory subunit: JWV26_14025.
Step 2: 1-(5-Phospho-D-ribosyl)-ATP <=> Phosphoribosyl-AMP. 1-(5-Phospho-D-ribosyl)-ATP + H2O <=> Phosphoribosyl-AMP + Diphosphate (R04035, EC 3.6.1.31). Catalysed by phosphoribosyl-ATP pyrophosphohydrolase: JWV26_13235.
Step 3: Phosphoribosyl-AMP <=> 5-(5-Phospho-D-ribosylaminoformimino)-1-(5-phosphoribosyl)-imidazole-4-carboxamide. Phosphoribosyl-AMP + H2O <=> 5-(5-Phospho-D-ribosylaminoformimino)-1-(5-phosphoribosyl)-imidazole-4-carboxamide (R04037, EC 3.5.4.19). Catalysed by phosphoribosyl-AMP cyclohydrolase: hisI (JWV26_13240), hisI (JWV26_24010).
Step 4: 5-(5-Phospho-D-ribosylaminoformimino)-1-(5-phosphoribosyl)-imidazole-4-carboxamide <=> N-(5'-Phospho-D-1'-ribulosylformimino)-5-amino-1-(5''-phospho-D-ribosyl)-4-imidazolecarboxamide (R04640, EC 5.3.1.16). Catalysed by phosphoribosylformimino-5-aminoimidazole carboxamide ribotide isomerase: hisA (JWV26_08260).
Step 5: N-(5'-Phospho-D-1'-ribulosylformimino)-5-amino-1-(5''-phospho-D-ribosyl)-4-imidazolecarboxamide <=> D-erythro-1-(Imidazol-4-yl)glycerol 3-phosphate. N-(5'-Phospho-D-1'-ribulosylformimino)-5-amino-1-(5''-phospho-D-ribosyl)-4-imidazolecarboxamide + L-Glutamine <=> D-erythro-1-(Imidazol-4-yl)glycerol 3-phosphate + 1-(5'-Phosphoribosyl)-5-amino-4-imidazolecarboxamide + L-Glutamate (R04558, EC 4.3.2.10). Catalysed by imidazole glycerol-phosphate synthase subunit HisF: hisF (JWV26_08255); imidazole glycerol-phosphate synthase subunit HisH: hisH (JWV26_08270).
Step 6: D-erythro-1-(Imidazol-4-yl)glycerol 3-phosphate <=> 3-(Imidazol-4-yl)-2-oxopropyl phosphate. D-erythro-1-(Imidazol-4-yl)glycerol 3-phosphate <=> 3-(Imidazol-4-yl)-2-oxopropyl phosphate + H2O (R03457, EC 4.2.1.19). Catalysed by imidazoleglycerol-phosphate dehydratase: hisB (JWV26_08275).
Step 7: 3-(Imidazol-4-yl)-2-oxopropyl phosphate <=> L-Histidinol phosphate. L-Histidinol phosphate + 2-Oxoglutarate <=> 3-(Imidazol-4-yl)-2-oxopropyl phosphate + L-Glutamate (R03243, EC 2.6.1.9). Catalysed by histidinol-phosphate aminotransferase: JWV26_15410, JWV26_20160.
Step 8: L-Histidinol phosphate <=> L-Histidinol. L-Histidinol phosphate + H2O <=> L-Histidinol + Orthophosphate (R03013, EC 3.1.3.15). Catalysed by histidinol-phosphatase: JWV26_08095, JWV26_17210.
Step 9: L-Histidinol <=> L-Histidinal. L-Histidinol + NAD+ <=> L-Histidinal + NADH + H+ (R03012, EC 1.1.1.23). Catalysed by histidinol dehydrogenase: hisD (JWV26_15405).
Step 10: L-Histidinal <=> L-Histidine. L-Histidinal + H2O + NAD+ <=> L-Histidine + NADH + H+ (R01163, EC 1.1.1.23). Catalysed by histidinol dehydrogenase: hisD.

Lysine biosynthesis, succinyl-DAP pathway, aspartate => lysine (module M00016, complete in this genome)
Step 1: L-Aspartate <=> 4-Phospho-L-aspartate. ATP + L-Aspartate <=> ADP + 4-Phospho-L-aspartate (R00480, EC 2.7.2.4). Catalysed by aspartate kinase: JWV26_19180.
Step 2: 4-Phospho-L-aspartate <=> L-Aspartate 4-semialdehyde. L-Aspartate 4-semialdehyde + Orthophosphate + NADP+ <=> 4-Phospho-L-aspartate + NADPH + H+ (R02291, EC 1.2.1.11). Catalysed by aspartate-semialdehyde dehydrogenase: asd (JWV26_20400).
Step 3: L-Aspartate 4-semialdehyde <=> (2S,4S)-4-Hydroxy-2,3,4,5-tetrahydrodipicolinate. L-Aspartate 4-semialdehyde + Pyruvate <=> (2S,4S)-4-Hydroxy-2,3,4,5-tetrahydrodipicolinate + H2O (R10147, EC 4.3.3.7). Catalysed by 4-hydroxy-tetrahydrodipicolinate synthase: JWV26_01450, dapA (JWV26_24250).
Step 4: (2S,4S)-4-Hydroxy-2,3,4,5-tetrahydrodipicolinate <=> 2,3,4,5-Tetrahydrodipicolinate. 2,3,4,5-Tetrahydrodipicolinate + NAD+ + H2O <=> (2S,4S)-4-Hydroxy-2,3,4,5-tetrahydrodipicolinate + NADH + H+ (R04198, EC 1.17.1.8). Catalysed by 4-hydroxy-tetrahydrodipicolinate reductase: dapB (JWV26_05160). Alternatively: 2,3,4,5-Tetrahydrodipicolinate + NADP+ + H2O <=> (2S,4S)-4-Hydroxy-2,3,4,5-tetrahydrodipicolinate + NADPH + H+ (R04199, EC 1.17.1.8). Catalysed by 4-hydroxy-tetrahydrodipicolinate reductase: dapB.
Step 5: 2,3,4,5-Tetrahydrodipicolinate <=> N-Succinyl-2-L-amino-6-oxoheptanedioate. Succinyl-CoA + 2,3,4,5-Tetrahydrodipicolinate + H2O <=> CoA + N-Succinyl-2-L-amino-6-oxoheptanedioate (R04365, EC 2.3.1.117). Catalysed by 2,3,4,5-tetrahydropyridine-2,6-dicarboxylate N-succinyltransferase: dapD (JWV26_02235).
Step 6: N-Succinyl-2-L-amino-6-oxoheptanedioate <=> N-Succinyl-LL-2,6-diaminoheptanedioate. N-Succinyl-LL-2,6-diaminoheptanedioate + 2-Oxoglutarate <=> N-Succinyl-2-L-amino-6-oxoheptanedioate + L-Glutamate (R04475, EC 2.6.1.17). Catalysed by N-succinyldiaminopimelate aminotransferase: JWV26_02225.
Step 7: N-Succinyl-LL-2,6-diaminoheptanedioate <=> LL-2,6-Diaminoheptanedioate. N-Succinyl-LL-2,6-diaminoheptanedioate + H2O <=> Succinate + LL-2,6-Diaminoheptanedioate (R02734, EC 3.5.1.18). Catalysed by succinyl-diaminopimelate desuccinylase: dapE (JWV26_02265).
Step 8: LL-2,6-Diaminoheptanedioate <=> meso-2,6-Diaminoheptanedioate (R02735, EC 5.1.1.7). Catalysed by diaminopimelate epimerase: dapF (JWV26_12010).
Step 9: meso-2,6-Diaminoheptanedioate <=> L-Lysine. meso-2,6-Diaminoheptanedioate <=> L-Lysine + CO2 (R00451, EC 4.1.1.20). Catalysed by diaminopimelate decarboxylase: lysA (JWV26_12015).

Cobalamin biosynthesis, cobyrinate a,c-diamide => cobalamin (module M00122, complete in this genome)
Step 1: Cob(II)yrinate a,c diamide <=> Adenosyl cobyrinate a,c diamide. 2 ATP + 2 Cob(II)yrinate a,c diamide + [Reduced NADPH---hemoprotein reductase] <=> 2 Triphosphate + 2 Adenosyl cobyrinate a,c diamide + [Oxidized NADPH---hemoprotein reductase] (R12184, EC 2.5.1.17). Catalysed by cob(I)alamin adenosyltransferase: JWV26_15675; cob(I)alamin adenosyltransferase: cobO (JWV26_19585).
Step 2: Adenosyl cobyrinate a,c diamide <=> Adenosyl cobyrinate hexaamide. Adenosyl cobyrinate a,c diamide + 4 L-Glutamine + 4 ATP + 4 H2O <=> Adenosyl cobyrinate hexaamide + 4 L-Glutamate + 4 Orthophosphate + 4 ADP (R05225, EC 6.3.5.10). Catalysed by adenosylcobyric acid synthase: JWV26_19610.
Step 3: Adenosyl cobyrinate hexaamide <=> Adenosyl cobinamide. ATP + Adenosyl cobyrinate hexaamide + (R)-1-Aminopropan-2-ol <=> ADP + Orthophosphate + Adenosyl cobinamide (R07302, EC 6.3.1.10). Catalysed by cobalamin biosynthesis protein CobC: JWV26_19605; adenosylcobinamide-phosphate synthase: JWV26_19600.
Step 4: Adenosyl cobinamide <=> Adenosyl cobinamide phosphate. Adenosyl cobinamide + ATP <=> Adenosyl cobinamide phosphate + ADP (R05221, EC 2.7.1.156). Catalysed by adenosylcobinamide kinase / adenosylcobinamide-phosphate guanylyltransferase: cobU (JWV26_19615). Alternatively: Adenosyl cobinamide + GTP <=> Adenosyl cobinamide phosphate + GDP (R06558, EC 2.7.1.156). Catalysed by adenosylcobinamide kinase / adenosylcobinamide-phosphate guanylyltransferase: cobU.
* Alternative to steps 3-4: Adenosyl cobyrinate hexaamide <=> Adenosyl cobinamide phosphate. Adenosyl cobyrinate hexaamide + D-1-Aminopropan-2-ol O-phosphate + ATP <=> Adenosyl cobinamide phosphate + ADP + Orthophosphate (R06529, EC 6.3.1.10). Catalysed by cobalamin biosynthesis protein CobC: JWV26_19605; adenosylcobinamide-phosphate synthase: JWV26_19600.
Step 5: Adenosyl cobinamide phosphate <=> Adenosine-GDP-cobinamide. Adenosyl cobinamide phosphate + GTP <=> Adenosine-GDP-cobinamide + Diphosphate (R05222, EC 2.7.7.62). Catalysed by adenosylcobinamide kinase / adenosylcobinamide-phosphate guanylyltransferase: cobU.
Step 6: New starting compound: Dimethylbenzimidazole <=> N1-(5-Phospho-alpha-D-ribosyl)-5,6-dimethylbenzimidazole. Nicotinate D-ribonucleotide + Dimethylbenzimidazole <=> Nicotinate + N1-(5-Phospho-alpha-D-ribosyl)-5,6-dimethylbenzimidazole + H+ (R04148, EC 2.4.2.21). Catalysed by nicotinate-nucleotide--dimethylbenzimidazole phosphoribosyltransferase: cobT (JWV26_19620).
Step 7: N1-(5-Phospho-alpha-D-ribosyl)-5,6-dimethylbenzimidazole <=> alpha-Ribazole. N1-(5-Phospho-alpha-D-ribosyl)-5,6-dimethylbenzimidazole + H2O <=> alpha-Ribazole + Orthophosphate (R04594, EC 3.1.3.73). Catalysed by alpha-ribazole phosphatase: JWV26_19625.
Step 8: Adenosine-GDP-cobinamide + alpha-Ribazole <=> Cobamide coenzyme. Cobamide coenzyme + GMP <=> Adenosine-GDP-cobinamide + alpha-Ribazole (R05223, EC 2.7.8.26). Catalysed by adenosylcobinamide-GDP ribazoletransferase: JWV26_19630.

Pimeloyl-ACP biosynthesis, BioC-BioH pathway, malonyl-ACP => pimeloyl-ACP (module M00572, complete in this genome)
Step 1: Malonyl-[acyl-carrier protein] <=> Malonyl-[acp] methyl ester. S-Adenosyl-L-methionine + Malonyl-[acyl-carrier protein] <=> S-Adenosyl-L-homocysteine + Malonyl-[acp] methyl ester (R09543, EC 2.1.1.197). Catalysed by malonyl-CoA O-methyltransferase: bioC (JWV26_07475).
Step 2: Malonyl-[acp] methyl ester <=> 3-Ketoglutaryl-[acp] methyl ester. Malonyl-[acp] methyl ester + Malonyl-[acyl-carrier protein] <=> 3-Ketoglutaryl-[acp] methyl ester + CO2 + Acyl-carrier protein (R10115, EC 2.3.1.179, 2.3.1.41). Catalysed by 3-oxoacyl-[acyl-carrier-protein] synthase I: JWV26_13465, JWV26_13525, fabB; 3-oxoacyl-[acyl-carrier-protein] synthase II: JWV26_13510, fabF.
Step 3: 3-Ketoglutaryl-[acp] methyl ester <=> 3-Hydroxyglutaryl-[acp] methyl ester. 3-Ketoglutaryl-[acp] methyl ester + NADPH + H+ <=> 3-Hydroxyglutaryl-[acp] methyl ester + NADP+ (R10116, EC 1.1.1.100). Catalysed by 3-oxoacyl-[acyl-carrier protein] reductase: JWV26_05450, JWV26_10045, fabG, JWV26_14630, JWV26_17905, JWV26_23815, JWV26_23840.
Step 4: 3-Hydroxyglutaryl-[acp] methyl ester <=> Enoylglutaryl-[acp] methyl ester. 3-Hydroxyglutaryl-[acp] methyl ester <=> Enoylglutaryl-[acp] methyl ester + H2O (R10117, EC 4.2.1.59). Catalysed by 3-hydroxyacyl-[acyl-carrier-protein] dehydratase: fabZ.
Step 5: Enoylglutaryl-[acp] methyl ester <=> Glutaryl-[acp] methyl ester. Enoylglutaryl-[acp] methyl ester + NADPH + H+ <=> Glutaryl-[acp] methyl ester + NADP+ (R10118, EC 1.3.1.10). Catalysed by enoyl-[acyl-carrier protein] reductase I: JWV26_23295.
Step 6: Glutaryl-[acp] methyl ester <=> 3-Ketopimeloyl-[acp] methyl ester. Glutaryl-[acp] methyl ester + Malonyl-[acyl-carrier protein] <=> 3-Ketopimeloyl-[acp] methyl ester + CO2 + Acyl-carrier protein (R10119, EC 2.3.1.179, 2.3.1.41). Catalysed by 3-oxoacyl-[acyl-carrier-protein] synthase I: JWV26_13465, JWV26_13525, fabB; 3-oxoacyl-[acyl-carrier-protein] synthase II: JWV26_13510, fabF.
Step 7: 3-Ketopimeloyl-[acp] methyl ester <=> 3-Hydroxypimeloyl-[acp] methyl ester. 3-Ketopimeloyl-[acp] methyl ester + NADPH + H+ <=> 3-Hydroxypimeloyl-[acp] methyl ester + NADP+ (R10120, EC 1.1.1.100). Catalysed by 3-oxoacyl-[acyl-carrier protein] reductase: JWV26_05450, JWV26_10045, fabG, JWV26_14630, JWV26_17905, JWV26_23815, JWV26_23840.
Step 8: 3-Hydroxypimeloyl-[acp] methyl ester <=> Enoylpimeloyl-[acp] methyl ester. 3-Hydroxypimeloyl-[acp] methyl ester <=> Enoylpimeloyl-[acp] methyl ester + H2O (R10121, EC 4.2.1.59). Catalysed by 3-hydroxyacyl-[acyl-carrier-protein] dehydratase: fabZ.
Step 9: Enoylpimeloyl-[acp] methyl ester <=> Pimeloyl-[acyl-carrier protein] methyl ester. Enoylpimeloyl-[acp] methyl ester + NADPH + H+ <=> Pimeloyl-[acyl-carrier protein] methyl ester + NADP+ (R10122, EC 1.3.1.10). Catalysed by enoyl-[acyl-carrier protein] reductase I: JWV26_23295.
Step 10: Pimeloyl-[acyl-carrier protein] methyl ester <=> Pimeloyl-[acyl-carrier protein]. Pimeloyl-[acyl-carrier protein] methyl ester + H2O <=> Pimeloyl-[acyl-carrier protein] + Methanol (R09725, EC 3.1.1.85). Catalysed by pimeloyl-[acyl-carrier protein] methyl ester esterase: JWV26_07480.

Riboflavin biosynthesis, plants and bacteria, GTP => riboflavin/FMN/FAD (module M00125, complete in this genome)
Step 1: GTP <=> 2,5-Diamino-6-(5-phospho-D-ribosylamino)pyrimidin-4(3H)-one. GTP + 4 H2O <=> Formate + 2,5-Diamino-6-(5-phospho-D-ribosylamino)pyrimidin-4(3H)-one + 2 Orthophosphate (R00425, EC 3.5.4.25). Catalysed by GTP cyclohydrolase II: ribA (JWV26_06525); 3,4-dihydroxy 2-butanone 4-phosphate synthase / GTP cyclohydrolase II: JWV26_06560.
Step 2: 2,5-Diamino-6-(5-phospho-D-ribosylamino)pyrimidin-4(3H)-one <=> 5-Amino-6-(5'-phosphoribosylamino)uracil. 2,5-Diamino-6-(5-phospho-D-ribosylamino)pyrimidin-4(3H)-one + H2O <=> 5-Amino-6-(5'-phosphoribosylamino)uracil + Ammonia (R03459, EC 3.5.4.26). Catalysed by diaminohydroxyphosphoribosylaminopyrimidine deaminase / 5-amino-6-(5-phosphoribosylamino)uracil reductase: ribD (JWV26_06570).
Step 3: 5-Amino-6-(5'-phosphoribosylamino)uracil <=> 5-Amino-6-(5'-phospho-D-ribitylamino)uracil. 5-Amino-6-(5'-phospho-D-ribitylamino)uracil + NADP+ <=> 5-Amino-6-(5'-phosphoribosylamino)uracil + NADPH + H+ (R03458, EC 1.1.1.193). Catalysed by diaminohydroxyphosphoribosylaminopyrimidine deaminase / 5-amino-6-(5-phosphoribosylamino)uracil reductase: ribD.
Step 4: 5-Amino-6-(5'-phospho-D-ribitylamino)uracil <=> 5-Amino-6-(1-D-ribitylamino)uracil. 5-Amino-6-(5'-phospho-D-ribitylamino)uracil + H2O <=> 5-Amino-6-(1-D-ribitylamino)uracil + Orthophosphate (R07280, EC 3.1.3.104). Catalysed by FMN hydrolase / 5-amino-6-(5-phospho-D-ribitylamino)uracil phosphatase: JWV26_11995.
Step 5: New starting compound: D-Ribulose 5-phosphate <=> L-3,4-Dihydroxybutan-2-one 4-phosphate. D-Ribulose 5-phosphate <=> L-3,4-Dihydroxybutan-2-one 4-phosphate + Formate (R07281, EC 4.1.99.12). Catalysed by 3,4-dihydroxy 2-butanone 4-phosphate synthase / GTP cyclohydrolase II: JWV26_06560.
Step 6: 5-Amino-6-(1-D-ribitylamino)uracil + L-3,4-Dihydroxybutan-2-one 4-phosphate <=> 6,7-Dimethyl-8-(D-ribityl)lumazine. 5-Amino-6-(1-D-ribitylamino)uracil + L-3,4-Dihydroxybutan-2-one 4-phosphate <=> 6,7-Dimethyl-8-(D-ribityl)lumazine + 2 H2O + Orthophosphate (R04457, EC 2.5.1.78). Catalysed by 6,7-dimethyl-8-ribityllumazine synthase: ribE (JWV26_06555).
Step 7: 6,7-Dimethyl-8-(D-ribityl)lumazine <=> Riboflavin. 2 6,7-Dimethyl-8-(D-ribityl)lumazine <=> Riboflavin + 5-Amino-6-(1-D-ribitylamino)uracil (R00066, EC 2.5.1.9). Catalysed by riboflavin synthase: JWV26_06565.
Step 8: Riboflavin <=> FMN. ATP + Riboflavin <=> ADP + FMN (R00549, EC 2.7.1.26). Catalysed by riboflavin kinase / FMN adenylyltransferase: ribF (JWV26_15760).
Step 9: FMN <=> FAD. ATP + FMN <=> Diphosphate + FAD (R00161, EC 2.7.7.2). Catalysed by riboflavin kinase / FMN adenylyltransferase: ribF.

Ubiquinone biosynthesis, prokaryotes, chorismate (+ polyprenyl-PP) => ubiquinol (module M00117, complete in this genome)
Step 1: Chorismate <=> 4-Hydroxybenzoate. 4-Hydroxybenzoate + Pyruvate <=> Chorismate (R01302, EC 4.1.3.40). Catalysed by chorismate lyase: JWV26_09045.
Step 2: 4-Hydroxybenzoate + all-trans-Polyprenyl diphosphate <=> 4-Hydroxy-3-polyprenylbenzoate. all-trans-Polyprenyl diphosphate + 4-Hydroxybenzoate <=> 4-Hydroxy-3-polyprenylbenzoate + Diphosphate (R05000, EC 2.5.1.39). Catalysed by 4-hydroxybenzoate polyprenyltransferase: ubiA (JWV26_09040).
Step 3: 4-Hydroxy-3-polyprenylbenzoate <=> 2-Polyprenylphenol. 2-Polyprenylphenol + CO2 <=> 4-Hydroxy-3-polyprenylbenzoate (R04985, EC 4.1.1.98). Catalysed by 4-hydroxy-3-polyprenylbenzoate decarboxylase: ubiD (JWV26_12250); flavin prenyltransferase: ubiX (JWV26_06175).
Step 4: 2-Polyprenylphenol <=> 2-Polyprenyl-6-hydroxyphenol. 2-Polyprenylphenol + NADPH + H+ + Oxygen <=> 2-Polyprenyl-6-hydroxyphenol + NADP+ + H2O (R08768, EC 1.14.13.240). Catalysed by 2-polyprenylphenol 6-hydroxylase: JWV26_12375.
Step 5: 2-Polyprenyl-6-hydroxyphenol <=> 2-Polyprenyl-6-methoxyphenol. 2-Polyprenyl-6-hydroxyphenol + S-Adenosyl-L-methionine <=> 2-Polyprenyl-6-methoxyphenol + S-Adenosyl-L-homocysteine (R08769, EC 2.1.1.222). Catalysed by 2-polyprenyl-6-hydroxyphenyl methylase / 3-demethylubiquinone-9 3-methyltransferase: ubiG (JWV26_20125).
Step 6: 2-Polyprenyl-6-methoxyphenol <=> 2-Methoxy-6-all-trans-polyprenyl-1,4-benzoquinol. 2-Polyprenyl-6-methoxyphenol + Oxygen <=> 2-Methoxy-6-all-trans-polyprenyl-1,4-benzoquinol + H2O (R12658, EC 1.14.13.-). Catalysed by 2-octaprenyl-6-methoxyphenol hydroxylase: ubiH (JWV26_12370).
Step 7: 2-Methoxy-6-all-trans-polyprenyl-1,4-benzoquinol <=> 5-Methoxy-2-methyl-3-(all-trans-polyprenyl)benzene-1,4-diol. S-Adenosyl-L-methionine + 2-Methoxy-6-all-trans-polyprenyl-1,4-benzoquinol <=> S-Adenosyl-L-homocysteine + 5-Methoxy-2-methyl-3-(all-trans-polyprenyl)benzene-1,4-diol (R09737, EC 2.1.1.201). Catalysed by demethylmenaquinone methyltransferase / 2-methoxy-6-polyprenyl-1,4-benzoquinol methylase: ubiE (JWV26_13255).
Step 8: 5-Methoxy-2-methyl-3-(all-trans-polyprenyl)benzene-1,4-diol <=> 3-Demethylubiquinol. 5-Methoxy-2-methyl-3-(all-trans-polyprenyl)benzene-1,4-diol + Reduced acceptor + Oxygen <=> 3-Demethylubiquinol + Acceptor + H2O (R12067, EC 1.14.99.60). Catalysed by 3-demethoxyubiquinol 3-hydroxylase: coq7 (JWV26_07030).
Step 9: 3-Demethylubiquinol <=> Ubiquinol. S-Adenosyl-L-methionine + 3-Demethylubiquinol <=> S-Adenosyl-L-homocysteine + Ubiquinol (R12657, EC 2.1.1.64). Catalysed by 2-polyprenyl-6-hydroxyphenyl methylase / 3-demethylubiquinone-9 3-methyltransferase: ubiG.

Methylcitrate cycle (module M00982, complete in this genome)
Step 1: Oxaloacetate + Propanoyl-CoA <=> 2-Methylcitrate. 2-Methylcitrate + CoA <=> Propanoyl-CoA + Oxaloacetate + H2O (R00931, EC 2.3.3.5). Catalysed by 2-methylcitrate synthase: prpC.
Step 2: 2-Methylcitrate <=> 2-Methyl-trans-aconitate. 2-Methylcitrate <=> 2-Methyl-trans-aconitate + H2O (R11263, EC 4.2.1.117). Catalysed by 2-methylcitrate dehydratase (2-methyl-trans-aconitate forming): acnD (JWV26_22710).
Step 3: 2-Methyl-trans-aconitate <=> (Z)-But-2-ene-1,2,3-tricarboxylate (R11264, EC 5.3.3.-). Catalysed by 2-methylaconitate isomerase: prpF (JWV26_22705).
* Alternative to steps 2-3: 2-Methylcitrate <=> (Z)-But-2-ene-1,2,3-tricarboxylate. 2-Methylcitrate <=> (Z)-But-2-ene-1,2,3-tricarboxylate + H2O (R04424, EC 4.2.1.79). Catalysed by 2-methylcitrate dehydratase: JWV26_24080.
Step 4: (Z)-But-2-ene-1,2,3-tricarboxylate <=> (2S,3R)-3-Hydroxybutane-1,2,3-tricarboxylate. (2S,3R)-3-Hydroxybutane-1,2,3-tricarboxylate <=> (Z)-But-2-ene-1,2,3-tricarboxylate + H2O (R04425, EC 4.2.1.99). Catalysed by aconitate hydratase 2 / 2-methylisocitrate dehydratase: acnB; aconitate hydratase A / 2-methylisocitrate dehydratase: acnA.
Step 5: (2S,3R)-3-Hydroxybutane-1,2,3-tricarboxylate <=> Succinate. (2S,3R)-3-Hydroxybutane-1,2,3-tricarboxylate <=> Pyruvate + Succinate (R00409, EC 4.1.3.30). Catalysed by isocitrate/methylisocitrate lyase: JWV26_21575; methylisocitrate lyase: prpB (JWV26_22720).
Step 6: Succinate <=> Fumarate. Reaction R02164 (JWV26_23055, JWV26_23050, sdhC, sdhD), as in step 8 of module M00009.
Step 7: Fumarate <=> (S)-Malate. Reaction R01082 (JWV26_03380, JWV26_15295, JWV26_19335), as in step 9 of module M00009.
Step 8: (S)-Malate <=> Oxaloacetate. Reaction R00361 (JWV26_02400, mqo), as in step 10 of module M00009.

Deoxyribonucleotide biosynthesis, ADP/GDP/CDP/UDP => dATP/dGTP/dCTP/dUTP (module M00053, complete in this genome)
Step 1: ADP <=> dADP. dADP + Thioredoxin disulfide + H2O <=> Thioredoxin + ADP (R02017, EC 1.17.4.1). Catalysed by ribonucleoside-diphosphate reductase alpha chain: JWV26_02780; ribonucleoside-diphosphate reductase beta chain: JWV26_02785.
Step 2: dADP <=> dATP. ATP + dADP <=> ADP + dATP (R01137, EC 2.7.4.6). Catalysed by nucleoside-diphosphate kinase: ndk (JWV26_04310).
Step 3: New starting compound: GDP <=> dGDP. dGDP + Thioredoxin disulfide + H2O <=> GDP + Thioredoxin (R02019, EC 1.17.4.1). Catalysed by ribonucleoside-diphosphate reductase alpha chain: JWV26_02780; ribonucleoside-diphosphate reductase beta chain: JWV26_02785.
Step 4: dGDP <=> dGTP. ATP + dGDP <=> ADP + dGTP (R01857, EC 2.7.4.6). Catalysed by nucleoside-diphosphate kinase: ndk.
Step 5: New starting compound: CDP <=> dCDP. dCDP + Thioredoxin disulfide + H2O <=> Thioredoxin + CDP (R02024, EC 1.17.4.1). Catalysed by ribonucleoside-diphosphate reductase alpha chain: JWV26_02780; ribonucleoside-diphosphate reductase beta chain: JWV26_02785.
Step 6: dCDP <=> dCTP. ATP + dCDP <=> ADP + dCTP (R02326, EC 2.7.4.6). Catalysed by nucleoside-diphosphate kinase: ndk.
Step 7: New starting compound: UDP <=> dUDP. dUDP + Thioredoxin disulfide + H2O <=> Thioredoxin + UDP (R02018, EC 1.17.4.1). Catalysed by ribonucleoside-diphosphate reductase alpha chain: JWV26_02780; ribonucleoside-diphosphate reductase beta chain: JWV26_02785.
Step 8: dUDP <=> dUTP. ATP + dUDP <=> ADP + dUTP (R02331, EC 2.7.4.6). Catalysed by nucleoside-diphosphate kinase: ndk.

Gluconeogenesis, oxaloacetate => fructose-6P (module M00003, complete in this genome)
Step 1: Oxaloacetate <=> Phosphoenolpyruvate. ATP + Oxaloacetate <=> ADP + Phosphoenolpyruvate + CO2 (R00341, EC 4.1.1.49). Catalysed by phosphoenolpyruvate carboxykinase (ATP): JWV26_12580.
Step 2: Phosphoenolpyruvate <=> 2-Phospho-D-glycerate. 2-Phospho-D-glycerate <=> Phosphoenolpyruvate + H2O (R00658, EC 4.2.1.11). Catalysed by enolase 1/2/3: eno (JWV26_02110).
Step 3: 2-Phospho-D-glycerate <=> 3-Phospho-D-glycerate (R01518, EC 5.4.2.12). Catalysed by 2,3-bisphosphoglycerate-independent phosphoglycerate mutase: JWV26_08225.
Step 4: 3-Phospho-D-glycerate <=> 3-Phospho-D-glyceroyl phosphate. ATP + 3-Phospho-D-glycerate <=> ADP + 3-Phospho-D-glyceroyl phosphate (R01512, EC 2.7.2.3). Catalysed by phosphoglycerate kinase: JWV26_12925.
Step 5: 3-Phospho-D-glyceroyl phosphate <=> D-Glyceraldehyde 3-phosphate. D-Glyceraldehyde 3-phosphate + Orthophosphate + NAD+ <=> 3-Phospho-D-glyceroyl phosphate + NADH + H+ (R01061, EC 1.2.1.12). Catalysed by glyceraldehyde 3-phosphate dehydrogenase (phosphorylating): gap (JWV26_17120), JWV26_18630.
Step 6: D-Glyceraldehyde 3-phosphate <=> Glycerone phosphate (R01015, EC 5.3.1.1). Catalysed by triosephosphate isomerase (TIM): JWV26_05110.
Step 7: Glycerone phosphate + D-Glyceraldehyde 3-phosphate <=> D-Fructose 1,6-bisphosphate. D-Fructose 1,6-bisphosphate <=> Glycerone phosphate + D-Glyceraldehyde 3-phosphate (R01068, EC 4.1.2.13). Catalysed by fructose-bisphosphate aldolase, class II: fba (JWV26_12940).
Step 8: D-Fructose 1,6-bisphosphate <=> D-Fructose 6-phosphate. D-Fructose 1,6-bisphosphate + H2O <=> D-Fructose 6-phosphate + Orthophosphate (R00762, EC 3.1.3.11). Catalysed by fructose-1,6-bisphosphatase I: JWV26_13180.

Siroheme biosynthesis, glutamyl-tRNA => siroheme (module M00846, complete in this genome)
Step 1: L-Glutamyl-tRNA(Glu) <=> (S)-4-Amino-5-oxopentanoate. Reaction R04109 (JWV26_16080), as in step 2 of module M00121.
Step 2: (S)-4-Amino-5-oxopentanoate <=> 5-Aminolevulinate. Reaction R02272 (hemL, JWV26_09570), as in step 3 of module M00121.
Step 3: 5-Aminolevulinate <=> Porphobilinogen. Reaction R00036 (hemB), as in step 4 of module M00121.
Step 4: Porphobilinogen <=> Hydroxymethylbilane. Reaction R00084 (hemC), as in step 5 of module M00121.
Step 5: Hydroxymethylbilane <=> Uroporphyrinogen III. Reaction R03165 (JWV26_12105), as in step 6 of module M00121.
Step 6: Uroporphyrinogen III <=> Precorrin 2. 2 S-Adenosyl-L-methionine + Uroporphyrinogen III <=> 2 S-Adenosyl-L-homocysteine + Precorrin 2 (R03194, EC 2.1.1.107). Catalysed by uroporphyrin-III C-methyltransferase / precorrin-2 dehydrogenase / sirohydrochlorin ferrochelatase: cobA (JWV26_21695); uroporphyrin-III C-methyltransferase: cobA (JWV26_22655); uroporphyrin-III C-methyltransferase: JWV26_12110.
Step 7: Precorrin 2 <=> Sirohydrochlorin. Precorrin 2 + NAD+ <=> Sirohydrochlorin + NADH + H+ (R03947, EC 1.3.1.76). Catalysed by uroporphyrin-III C-methyltransferase / precorrin-2 dehydrogenase / sirohydrochlorin ferrochelatase: cobA.
Step 8: Sirohydrochlorin <=> Siroheme. Siroheme + 2 H+ <=> Fe2+ + Sirohydrochlorin (R02864, EC 4.99.1.4). Catalysed by uroporphyrin-III C-methyltransferase / precorrin-2 dehydrogenase / sirohydrochlorin ferrochelatase: cobA.

PreQ1 biosynthesis, GTP => 7-Aminomethyl-7-deazaguanine (module M00988, complete in this genome)
Step 1: GTP <=> Formamidopyrimidine nucleoside triphosphate. GTP + H2O <=> Formamidopyrimidine nucleoside triphosphate (R00428, EC 3.5.4.16). Catalysed by GTP cyclohydrolase IA: folE (JWV26_00640), folE (JWV26_03540); GTP cyclohydrolase IB: JWV26_09635.
